Pyrimidine metabolism in Neisseria weaveri
Subsystem of 28091.9 (emmamglass/Bacterial_Pathogens_GENRE_Database), a genome-scale metabolic model of Neisseria weaveri. It holds 52 reactions and 64 genes.
The model file names no subsystems; reactions are grouped by the subsystem or pathway that their identifiers have in BiGG, VMH, KEGG or MetaCyc, so a group may be only a fragment of its pathway.
Gene identifiers with a prefix, such as caqa:MICH65_0286, appear to be sequence matches in KEGG and can belong to other species.

1. Polyribonucleotide:Phosphate Uridylyltransferase, EC 2.7.7.8
   Phosphate -> UDP  (cytosol)
   Genes: caqa:MICH65_0286 or nwe:SAMEA3174300_1382

2. Polyribonucleotide:Phosphate Cytidylyltransferase, EC 2.7.7.8
   Phosphate -> CDP  (cytosol)
   Genes: caqa:MICH65_0286 or nwe:SAMEA3174300_1382

3. Cytidylate Kinase, EC 2.7.4.14, 2.7.4.25
   CMP + ATP + H+ <-> ADP + CDP  (cytosol)
   Genes: nwe:SAMEA3174300_0914

4. 2'-Deoxycytidine diphosphate:oxidized-thioredoxin 2'-oxidoreductase, EC 1.17.4.1
   CDP + trdrd <-> H2O + dCDP + trdox  (cytosol)
   Genes: nwe:SAMEA3174300_0601 or sagu:CDO87_13670 or nwe:SAMEA3174300_0603

5. Cytidylate Kinase, EC 2.7.4.14, 2.7.4.25
   dCMP + ATP + H+ <-> dCDP + ADP  (cytosol)
   Genes: nwe:SAMEA3174300_0914

6. Dcdp Phosphotransferase, EC 2.7.4.6
   ATP + dCDP <-> ADP + dCTP  (cytosol)
   Genes: nwe:SAMEA3174300_0364

7. Dctp Deaminase, EC 3.5.4.13
   H2O + H+ + dCTP <-> NH3 + dUTP  (cytosol)
   Genes: nwe:SAMEA3174300_0176

8. Dutp Pyrophosphatase, EC 3.6.1.19, 3.6.1.23
   dUTP + H2O -> PPi + 2 H+ + dUMP  (cytosol)
   Genes: nwe:SAMEA3174300_1216 or nwe:SAMEA3174300_0891 or gct:GC56T3_0826

9. 5,10-Methylenetetrahydrofolate:dUMP C-methyltransferase, EC 2.1.1.45
   5-10-Methylenetetrahydrofolate + dUMP -> dTMP + Dihydrofolate  (cytosol)
   Genes: nwe:SAMEA3174300_0378

10. 5'-nucleotidase (dTMP), EC 3.1.3.35, 3.1.3.5
   H2O + dTMP -> Thymidine + Phosphate  (cytosol)
   Genes: vim:GWK91_15975 or bana:BARAN1_0251 or nwe:SAMEA3174300_0328 or acel:acsn021_34180 or mdv:C5Q96_06450

11. Thymidylate Kinase, EC 2.7.4.12, 2.7.4.13, 2.7.4.9
   ATP + H+ + dTMP <-> dTDP + ADP  (cytosol)
   Genes: nwe:SAMEA3174300_0303 or led:BBK82_12700

12. Dtdp Phosphotransferase, EC 2.7.4.6
   ATP + dTDP <-> ADP + TTP  (cytosol)
   Genes: nwe:SAMEA3174300_0364

13. 5'-Nucleotidase (Dump), EC 3.1.3.5
   H2O + dUMP -> Deoxyuridine + Phosphate  (cytosol)
   Genes: vim:GWK91_15975 or bana:BARAN1_0251 or nwe:SAMEA3174300_0328 or acel:acsn021_34180 or mdv:C5Q96_06450

14. Deoxycytidine aminohydrolase, EC 3.5.4.14, 3.5.4.5
   H2O + H+ + Deoxycytidine <-> NH3 + Deoxyuridine  (cytosol)
   Genes: dau:Daud_2046

15. ATP:dUMP phosphotransferase, EC 2.7.4.4, 2.7.4.9
   ATP + H+ + dUMP <-> dUDP + ADP  (cytosol)
   Genes: nwe:SAMEA3174300_0303 or led:BBK82_12700

16. 2'-Deoxyuridine 5'-diphosphate:oxidized-thioredoxin, EC 1.17.4.1
   UDP + trdrd <-> H2O + dUDP + trdox  (cytosol)
   Genes: nwe:SAMEA3174300_0601 or sagu:CDO87_13670 or nwe:SAMEA3174300_0603

17. Dudp Phosphotransferase, EC 2.7.4.6
   ATP + dUDP <-> ADP + dUTP  (cytosol)
   Genes: nwe:SAMEA3174300_0364

18. Thioredoxin Reductase (Nadph), EC 1.6.4.5, 1.8.1.9
   trdox + NADPH + H+ <-> trdrd + NADP  (cytosol)
   Genes: hdl:HALDL1_09755 or psim:KR76_26690 or sali:L593_11230

19. ATP:CDP phosphotransferase, EC 2.7.4.6
   ATP + CDP <-> ADP + CTP  (cytosol)
   Genes: nwe:SAMEA3174300_0364

20. CTP aminohydrolase, EC 3.5.4.13
   H2O + CTP + H+ <-> NH3 + UTP  (cytosol)
   Genes: nwe:SAMEA3174300_0176

21. CTP synthase, EC 6.3.4.2
   H2O + ATP + L-Glutamine + UTP -> ADP + Phosphate + L-Glutamate + CTP + 2 H+  (cytosol)
   Genes: nwe:SAMEA3174300_0857

22. Utp:Ammonia Ligase (Adp-Forming), EC 6.3.4.2
   ATP + NH3 + UTP -> ADP + Phosphate + CTP + 2 H+  (cytosol)
   Genes: nwe:SAMEA3174300_0857

23. ATP:UDP phosphotransferase, EC 2.7.4.6
   ATP + UDP <-> ADP + UTP  (cytosol)
   Genes: nwe:SAMEA3174300_0364

24. UTP:RNA uridylyltransferase, EC 2.7.7.48, 2.7.7.52, 2.7.7.6
   PPi -> UTP  (cytosol)
   Genes: dto:TOL2_C34870 or nwe:SAMEA3174300_1920 or nwe:SAMEA3174300_0252 or nwe:SAMEA3174300_1921 or nwe:SAMEA3174300_1952 or coo:CCU_27490

25. Ctp:Rna Cytidylyltransferase (Dna-Directed), EC 2.7.7.48, 2.7.7.6
   PPi -> CTP  (cytosol)
   Genes: dto:TOL2_C34870 or nwe:SAMEA3174300_1920 or nwe:SAMEA3174300_0252 or nwe:SAMEA3174300_1921 or nwe:SAMEA3174300_1952 or coo:CCU_27490

26. Deoxycytidine Triphosphate:Dna Deoxynucleotidyltransferase (Dna-Directed), EC 2.7.7.7
   PPi -> dCTP  (cytosol)
   Genes: cau:Caur_1621 or nwe:SAMEA3174300_1803 or nwe:SAMEA3174300_1166 or nwe:SAMEA3174300_0131 or chrz:CO230_06330 or nwe:SAMEA3174300_0200 or nwe:SAMEA3174300_0002 or nzo:SAMEA4504057_1342 or nwe:SAMEA3174300_0707 or nwe:SAMEA3174300_0302 or nwe:SAMEA3174300_1702 or nwe:SAMEA3174300_0496 or cts:Ctha_0031 or pgv:SL003B_2510 or mesp:C1M53_11155

27. Deoxythymidine Triphosphate:Dna Deoxynucleotidyltransferase (Dna-Directed), EC 2.7.7.7
   PPi -> TTP  (cytosol)
   Genes: cau:Caur_1621 or nwe:SAMEA3174300_1803 or nwe:SAMEA3174300_1166 or nwe:SAMEA3174300_0131 or chrz:CO230_06330 or nwe:SAMEA3174300_0200 or nwe:SAMEA3174300_0002 or nzo:SAMEA4504057_1342 or nwe:SAMEA3174300_0707 or nwe:SAMEA3174300_0302 or nwe:SAMEA3174300_1702 or nwe:SAMEA3174300_0496 or cts:Ctha_0031 or pgv:SL003B_2510 or mesp:C1M53_11155

28. CARBPSYN-RXN, EC 6.3.5.5
   H2O + 2 ATP + L-Glutamine + H2CO3 -> Carbamoylphosphate + 2 ADP + Phosphate + L-Glutamate + 2 H+  (cytosol)
   Genes: haxi:HAALTHF_04080n or nwe:SAMEA3174300_1991 or nwe:SAMEA3174300_0085 or nwe:SAMEA3174300_1975

29. ASPCARBTRANS-RXN, EC 2.1.3.2
   L-Aspartate + Carbamoylphosphate -> N-Carbamoyl-L-aspartate + Phosphate + H+  (cytosol)
   Genes: nwe:SAMEA3174300_1610 or nwe:SAMEA3174300_1609

30. Dihydroorotase, EC 3.5.2.3
   H+ + N-Carbamoyl-L-aspartate <-> H2O + S-Dihydroorotate  (cytosol)
   Genes: nwe:SAMEA3174300_0336

31. (S)-Dihydroorotate:Nad+ Oxidoreductase, EC 1.3.1.14, 1.3.3.2
   S-Dihydroorotate + NAD <-> Orotate + NADH + H+  (cytosol)
   Genes: barc:AOA65_0471

32. (S)-dihydroorotate:quinone oxidoreductase, EC 1.3.5.2
   Chinone + S-Dihydroorotate <-> Quinol + Orotate  (cytosol)
   Genes: nwe:SAMEA3174300_0004

33. OPRT, EC 2.4.2.10
   PPi + H+ + Orotidylic acid <-> PRPP + Orotate  (cytosol)
   Genes: nwe:SAMEA3174300_2034

34. UMP diphosphorylase, EC 2.4.2.9
   Uracil + PRPP -> PPi + H+ + UMP  (cytosol)
   Genes: nwe:SAMEA3174300_0942

35. Ump Kinase, EC 2.7.4.14, 2.7.4.22, 2.7.4.4
   UMP + ATP + H+ <-> ADP + UDP  (cytosol)
   Genes: nwe:SAMEA3174300_0914 or nwe:SAMEA3174300_1545

36. Rxnqt-4150, EC 3.1.3.5
   H2O + UMP -> Uridine + Phosphate  (cytosol)
   Genes: vim:GWK91_15975 or bana:BARAN1_0251 or nwe:SAMEA3174300_0328 or acel:acsn021_34180 or mdv:C5Q96_06450

37. Cytidine Deaminase, EC 3.5.4.5
   H2O + H+ + Cytidine <-> NH3 + Uridine  (cytosol)
   Genes: dau:Daud_2046

38. 5-Methylcytosine aminohydrolase, EC 3.5.4.1
   5-Methylcytosine + H2O + H+ <-> Thymine + NH3  (cytosol)
   Genes: nma:NMA1129

39. 5,6-Dihydrothymine:NAD+ oxidoreductase, EC 1.3.1.1
   Dihydrothymine + NAD <-> NADH + H+ + Thymine  (cytosol)
   Genes: aar:Acear_0460

40. 5,6-Dihydrouracil:NAD+ oxidoreductase, EC 1.3.1.1
   Hydrouracil + NAD <-> NADH + H+ + Uracil  (cytosol)
   Genes: aar:Acear_0460

41. ODCase, EC 4.1.1.23
   Orotidylic acid + H+ -> CO2 + UMP  (cytosol)
   Genes: nwe:SAMEA3174300_0220

42. 5'-Nucleotidase (Dcmp), EC 3.1.3.-, 3.1.3.5
   H2O + dCMP -> Deoxycytidine + Phosphate  (cytosol)
   Genes: vim:GWK91_15975 or bana:BARAN1_0251 or nwe:SAMEA3174300_0328 or acel:acsn021_34180 or mdv:C5Q96_06450

43. 2',3'-Cyclic UMP 3'-nucleotidohydrolase, EC 3.1.4.16
   2',3'-Cyclic UMP + H2O <-> 3'-UMP + H+  (cytosol)
   Genes: vim:GWK91_15975

44. 3'-nucleotidase (3'-UMP), EC 3.1.3.6
   H2O + 3'-UMP -> Phosphate + Uridine  (cytosol)
   Genes: vim:GWK91_15975

45. Cytidine-5'-Monophosphate Phosphohydrolase, EC 3.1.3.5, 3.1.3.91
   H2O + CMP -> Cytidine + Phosphate  (cytosol)
   Genes: vim:GWK91_15975 or bana:BARAN1_0251 or nwe:SAMEA3174300_0328 or acel:acsn021_34180 or mdv:C5Q96_06450

46. 2',3'-Cyclic CMP 3'-nucleotidohydrolase, EC 3.1.4.16
   2',3'-Cyclic CMP + H2O <-> 3'-CMP + H+  (cytosol)
   Genes: vim:GWK91_15975

47. 3'-nucleotidase (3'-cMP), EC 3.1.3.6
   H2O + 3'-CMP -> Phosphate + Cytidine  (cytosol)
   Genes: vim:GWK91_15975

48. Cytidine-5'-Monophosphate Phosphoribohydrolase, EC 3.2.2.10
   H2O + CMP <-> Cytosine + alpha-D-Ribose 5-phosphate  (cytosol)
   Genes: ebt:EBL_c08290 or mec:Q7C_2179

49. Cytosine aminohydrolase, EC 3.5.4.1
   Cytosine + H2O + H+ -> Uracil + NH3  (cytosol)
   Genes: nma:NMA1129

50. Atp:2'-Deoxy-5-Hydroxymethylcytidine-5'-Diphosphate Phosphotransferase, EC 2.7.4.6
   2'-Deoxy-5-hydroxymethylcytidine-5'-diphosphate + ATP <-> 2'-Deoxy-5-hydroxymethylcytidine-5'-triphosphate + ADP  (cytosol)
   Genes: nwe:SAMEA3174300_0364

51. P1,P4-Bis(5'-Uridyl)-Tetraphosphate Uridylohydrolase, EC 3.6.1.17
   UppppU + H2O -> UTP + H+ + UMP  (cytosol)
   Genes: ttn:TTX_1445

52. 3-Hydroxypropionate:Nadp+ Oxidoreductase, EC 1.1.1.-, 1.1.1.298
   Hydracrylic acid + NADP <-> NADPH + H+ + 3-Oxopropanoate  (cytosol)
   Genes: nwe:SAMEA3174300_0194

Genes: caqa:MICH65_0286, nwe:SAMEA3174300_1382, dto:TOL2_C34870, nwe:SAMEA3174300_1920, nwe:SAMEA3174300_0252, nwe:SAMEA3174300_1921, nwe:SAMEA3174300_1952, coo:CCU_27490, hdl:HALDL1_09755, psim:KR76_26690, sali:L593_11230, cau:Caur_1621, nwe:SAMEA3174300_1803, nwe:SAMEA3174300_1166, nwe:SAMEA3174300_0131, chrz:CO230_06330, nwe:SAMEA3174300_0200, nwe:SAMEA3174300_0002, nzo:SAMEA4504057_1342, nwe:SAMEA3174300_0707, nwe:SAMEA3174300_0302, nwe:SAMEA3174300_1702, nwe:SAMEA3174300_0496, cts:Ctha_0031, pgv:SL003B_2510, mesp:C1M53_11155, nwe:SAMEA3174300_0914, nwe:SAMEA3174300_1545, nwe:SAMEA3174300_0378, nwe:SAMEA3174300_1216, nwe:SAMEA3174300_0891, gct:GC56T3_0826, haxi:HAALTHF_04080n, nwe:SAMEA3174300_1991, nwe:SAMEA3174300_0085, nwe:SAMEA3174300_1975, barc:AOA65_0471, nwe:SAMEA3174300_0176, nma:NMA1129, nwe:SAMEA3174300_0857, aar:Acear_0460, nwe:SAMEA3174300_0220, nwe:SAMEA3174300_0004, vim:GWK91_15975, bana:BARAN1_0251, nwe:SAMEA3174300_0328, acel:acsn021_34180, mdv:C5Q96_06450, nwe:SAMEA3174300_1610, nwe:SAMEA3174300_1609, nwe:SAMEA3174300_0303, led:BBK82_12700, nwe:SAMEA3174300_0601, sagu:CDO87_13670, nwe:SAMEA3174300_0603, nwe:SAMEA3174300_0942, ebt:EBL_c08290, mec:Q7C_2179, nwe:SAMEA3174300_2034, nwe:SAMEA3174300_0336, nwe:SAMEA3174300_0364, ttn:TTX_1445, dau:Daud_2046, nwe:SAMEA3174300_0194